Cardiolipin Biosynthesis CL(16:1(9Z)/18:1(9Z)/16:0/18:2(9Z,12Z)) (SMP0210028)

Organism: Homo sapiens
Category: Metabolite Pathway / Metabolic

Description:
Cardiolipin (CL) is an important component of the inner mitochondrial membrane where it constitutes about 20% of the total lipid composition. It is essential for the optimal function of numerous enzymes that are involved in mitochondrial energy metabolism (Wikipedia). Cardiolipin biosynthesis occurs mainly in the mitochondria, but there also exists an alternative synthesis route for CDP-diacylglycerol that takes place in the endoplasmic reticulum. This second route may supplement this pathway. All membrane-localized enzymes are coloured dark green in the image. First, dihydroxyacetone phosphate (or glycerone phosphate) from glycolysis is used by the cytosolic enzyme glycerol-3-phosphate dehydrogenase [NAD(+)] to synthesize sn-glycerol 3-phosphate. Second, the mitochondrial outer membrane enzyme glycerol-3-phosphate acyltransferase esterifies an acyl-group to the sn-1 position of sn-glycerol 3-phosphate to form 1-acyl-sn-glycerol 3-phosphate (lysophosphatidic acid or LPA). Third, the enzyme 1-acyl-sn-glycerol-3-phosphate acyltransferase converts LPA into phosphatidic acid (PA or 1,2-diacyl-sn-glycerol 3-phosphate) by esterifying an acyl-group to the sn-2 position of the glycerol backbone. PA is then transferred to the inner mitochondrial membrane to continue cardiolipin synthesis. Fourth, magnesium-dependent phosphatidate cytidylyltransferase catalyzes the conversion of PA into CDP-diacylglycerol. Fifth, CDP-diacylglycerol--glycerol-3-phosphate 3-phosphatidyltransferase synthesizes phosphatidylglycerophosphate (PGP). Sixth, phosphatidylglycerophosphatase and protein-tyrosine phosphatase dephosphorylates PGP to form phosphatidylglycerol (PG). Last, cardiolipin synthase catalyzes the synthesis of cardiolipin by transferring a phosphatidyl group from a second CDP-diacylglycerol to PG. It requires a divalent metal cation cofactor.

References:
PMID 16678169, PMID 21173190, PMID 22409430, PMID 18238778, PMID 16460752, PMID 24549054, PMID 7772607, PMID 14702039, PMID 17974005